Reactions with no subsystem in an organism or community that the file does not name
Subsystem of SyringaeB728a (uditakankananonononono/mega27-02-virtual-cell), a genome-scale metabolic model of an organism or community that the file does not name. It holds 373 reactions and 14 genes.

reaction | equation | compartment | EC | gene rule | PMID
Acyl-CoA dehydrogenase (decanoyl-CoA) | Decanoyl-CoA (n-C10:0CoA) + NAD+ → Trans-Dec-2-enoyl-CoA + H+ + NADH | cytosol | 1.3.99.3 | - | -
Phosphoadenylyl selenate reductase  thioredoxin | 3'-Phosphoadenylylselenate + Reduced thioredoxin → 2 H+ + Adenosine 3',5'-bisphosphate + Selenite + Oxidized thioredoxin | cytosol | - | (Psyr_0300 and Psyr_2078) or (Psyr_2078 and Psyr_3701) or (Psyr_2078 and Psyr_4466) | -
AMP deaminase | AMP + H2O → IMP + Ammonia | cytosol | - | Psyr_3687 | -
Catalase  periplasm | 2 Hydrogen peroxide → 2 H2O + O2 | periplasm | - | Psyr_4522 | -
DCMP deaminase | DCMP + H2O → DUMP + Ammonia | cytosol | - | - | -
1 4 dihydroxy 2 naphthoate octaprenyltransferase | 1,4-Dihydroxy-2-naphthoate + NAD+ + All-trans-Octaprenyl diphosphate → 2-Demethylmenaquinone 8 + CO2 + NADH + Diphosphate | cytosol | - | - | -
Carboxylic acid dissociation | H+ + Bicarbonate ⇌ Carbonic acid | cytosol | - | none (spontaneous) | -
2--hydroxyphenylacetate hydroxylase | 2-Hydroxyphenylacetate + H+ + NADH + O2 → H2O + Homogentisate + NAD+ | cytosol | - | - | -
NADH peroxidase | Hydrogen peroxide + H+ + NADH → 2 H2O + NAD+ | cytosol | 1.11.1.1 | Psyr_2974 and Psyr_2975 | -
PDC | 2-(alpha-Hydroxyethyl)thiamine diphosphate ⇌ Acetaldehyde + Thiamine diphosphate | cytosol | - | - | -
Biomass reaction | 0.000223 10-Formyltetrahydrofolate + 0.513689 L-Alanine + 0.000223 S-Adenosyl-L-methionine + 0.295792 L-Arginine + 0.241055 L-Asparagine + 0.241055 L-Aspartate + 54.1248 ATP + 0.005205 Calcium + 0.005205 Chloride + 0.000576 CoA + 0.0001 Co2+ + 0.133508 CTP + 0.000709 Copper + 0.09158 L-Cysteine + 0.026166 DATP + 0.027017 DCTP + 0.027017 DGTP + 0.026166 DTTP + 0.000223 FAD + 0.006715 Fe2+ + 0.007808 Iron (Fe3+) + 0.26316 L-Glutamine + 0.26316 L-Glutamate + 0.612638 Glycine + 0.215096 GTP + 48.6015 H2O + 0.094738 L-Histidine + 0.290529 L-Isoleucine + 0.195193 Potassium + 0.450531 L-Leucine + 0.343161 L-Lysine + 0.153686 L-Methionine + 0.008675 Magnesium + 0.000223 5,10-Methylenetetrahydrofolate + 0.000691 Manganese + 0.0001 Menaquinol 8 + 0.001831 NAD+ + 0.000447 NADP+ + 0.185265 L-Phenylalanine + 0.221055 L-Proline + 0.000223 Pyridoxal 5'-phosphate + 0.000223 Riboflavin C17H20N4O6 + 0.215792 L-Serine + 0.004338 Sulfate + 0.000223 5,6,7,8-Tetrahydrofolate + 0.000223 Thiamine diphosphate + 0.253687 L-Threonine + 0.056843 L-Tryptophan + 0.137896 L-Tyrosine + 0.1 Undecaprenyl-diphospho-N-acetylmuramoyl-(N-acetylglucosamine)-L-ala-D-glu-meso-2,6-diaminopimeloyl-D-ala-D-ala + 0.144104 UTP + 0.423162 L-Valine + 0.000341 Zinc → 53.95 ADP + 53.95 H+ + 53.9457 Phosphate + 0.773903 Diphosphate | cytosol | - | - | -
L-phenylalanine oxidoreductase (decarboxylating) | O2 + L-Phenylalanine → CO2 + H2O + 2 Phenylacetamide | cytosol | - | - | -
Trehalose-6-phosphate glycosidase | Phosphate + Alpha,alpha'-Trehalose 6-phosphate → Beta D Glucose 1 phosphate + D-Glucose 6-phosphate | cytosol | - | - | -
Urease | H2O + Urea → CO2 + 2 Ammonia | cytosol | - | Psyr_4432 and Psyr_4436 and Psyr_4452 and Psyr_4453 | -
Aromatic amino acid aminotransferase tryptophan | (S)-3-Methyl-2-oxopentanoate + L-Tryptophan ⇌ L-Isoleucine + Indolepyruvate | cytosol | - | - | -
(R)-Propane-1,2-diol exchange | (R)-Propane-1,2-diol → | extracellular space | - | - | -
2 5 diketo D gluconate exchange | 2,5-diketo-D-gluconate → | extracellular space | - | - | -
Meso-2,6-Diaminoheptanedioate exchange | Meso-2,6-Diaminoheptanedioate → | extracellular space | - | - | -
EX_2ameph_e | 2-Aminoethylphosphonate → | extracellular space | - | - | -
N  2 methyl 3 5 dinitrophenyl  4 methyl 3 5 dinitroaniline exchange | N 2 methyl 3 5 dinitrophenyl 4 methyl 3 5 dinitroaniline → | extracellular space | - | - | -
2 methylbutyraldehyde exchange | 2 methylbutyraldehyde → | extracellular space | - | - | -
2-Oxobutanoate exchange | 2-Oxobutanoate → | extracellular space | - | - | -
2 Phosphoglycolate exchange | 2-Phosphoglycolate → | extracellular space | - | - | -
EX 34dhbz LPAREN e RPAREN | 3,4-Dihydroxybenzoate → | extracellular space | - | - | -
EX 34dhcinm LPAREN e RPAREN | 3,4-Dihydroxy-trans-cinnamate → | extracellular space | - | - | -
N N bis 3 5 dinitrotolyl  amine exchange | N N bis 3 5 dinitrotolyl amine → | extracellular space | - | - | -
3 Hydroxy 4 acetylthiobutanoic acid exchange | 3 Hydroxy 4 acetylthiobutanoic acid → | extracellular space | - | - | -
3-hydroxycinnamic acid exchange | 3-hydroxycinnamic acid → | extracellular space | - | - | -
3-(3-hydroxy-phenyl)propionate exchange | 3-(3-hydroxy-phenyl)propionate → | extracellular space | - | - | -
3-Methylbutanoic acid exchange | 3-Methylbutanoic acid → | extracellular space | - | - | -
EX 3oxoadp LPAREN e RPAREN | 3-Oxoadipate → | extracellular space | - | - | -
4 Aminobenzoate exchange | 4-Aminobenzoate → | extracellular space | - | - | -
4-Hydroxy-benzyl alcohol exchange | 4-Hydroxy-benzyl alcohol → | extracellular space | - | - | -
4-Hydroxybenzaldehyde exchange | 4-Hydroxybenzaldehyde → | extracellular space | - | - | -
EX 4hbz LPAREN e RPAREN | 4-Hydroxybenzoate → | extracellular space | - | - | -
4 hydroxy phenylacetic acid exhcnage | 4 Hydroxyphenylacetic acid C8H8O3 → | extracellular space | - | - | -
Exchange reaction for hydroxy proline | Trans 4 Hydroxy L proline → | extracellular space | - | - | -
4 Oxopentanoate exchange | 4 Oxopentanoate → | extracellular space | - | - | -
5 Aminopentanoate exchange | 5-Aminopentanoate → | extracellular space | - | - | -
5-Dehydro-D-gluconate exchange | 5-Dehydro-D-gluconate → | extracellular space | - | - | -
6 acetylthiohexanoic acid exchange | 6 acetylthiohexanoic acid → | extracellular space | - | - | -
6 Hydroxynicotinate exchange | 6-Hydroxynicotinate → | extracellular space | - | - | -
L-alanine-D-glutamate-meso-2,6-diaminoheptanedioate exchange | L-alanine-D-glutamate-meso-2,6-diaminoheptanedioate → | extracellular space | - | - | -
L-alanine-L-glutamate exchange | L-alanine-L-glutamate → | extracellular space | - | - | -
L-Cysteate exchange | L-Cysteate → | extracellular space | - | - | -
R  3 Hydroxy 4Z decenic acid exchange | 3 Hydroxy 4Z decenic acid → | extracellular space | - | - | -
R  3 Hydroxy 4 acetylthiobutanoic acid exchange | 3 Hydroxy 4 acetylthiobutanoic acid → | extracellular space | - | - | -
R  3 Hydroxyhexadecanoic acid exchange | 3 Hydroxyhexadecanoic acid → | extracellular space | - | - | -
R  3 Hydroxypentanoic acid exchange | 3 Hydroxypentanoic acid → | extracellular space | - | - | -
EX T4hcinnm LPAREN e RPAREN | Trans 4 Hydroxycinnamate → | extracellular space | - | - | -
EX_abg4_e | 4-aminobenzoate-glutamate → | extracellular space | - | - | -
D-Arabitol exchange | D-Arabitol → | extracellular space | - | - | -
L Arabinitol exchange | L Arabinitol → | extracellular space | - | - | -
Acetate exchange | Acetate → | extracellular space | - | - | -
Acetoacetate exchange | Acetoacetate → | extracellular space | - | - | -
N-Acetyl-D-glucosamine exchange | N-Acetyl-D-glucosamine → | extracellular space | - | - | -
N-Acetyl-D-mannosamine exchange | N-Acetyl-D-mannosamine → | extracellular space | - | - | -
N-Acetylneuraminate exchange | N-Acetylneuraminate → | extracellular space | - | - | -
Cisaconitate exchange | Cis-Aconitate → | extracellular space | - | - | -
O-Acetyl-L-serine exchange | O-Acetyl-L-serine → | extracellular space | - | - | -
EX actn R LPAREN e RPAREN | R Acetoin → | extracellular space | - | - | -
EX ad LPAREN e RPAREN | Acetamide → | extracellular space | - | - | -
Adenine exchange | Adenine → | extracellular space | - | - | -
Adenosine exchange | Adenosine → | extracellular space | - | - | -
2-Oxoglutarate exchange | 2-Oxoglutarate → | extracellular space | - | - | -
Beta-Alanine exchange | Beta-Alanine → | extracellular space | - | - | -
Ala L asp L exchange | Ala L asp L → | extracellular space | - | - | -
Ala L glu L exchange | Ala L glu L → | extracellular space | - | - | -
EX_ala_L_thr__L_e | Ala-L-Thr-L → | extracellular space | - | - | -
L-Alanine exchange | L-Alanine → | extracellular space | - | - | -
Ala-gln exchange | Ala-Gln → | extracellular space | - | - | -
Ala-His exchange | Ala-His → | extracellular space | - | - | -
Ala-leu exchange | Ala-Leu → | extracellular space | - | - | -
D-Alanyl-D-alanine exchange | D-Alanyl-D-alanine → | extracellular space | - | - | -
L-alanylglycine exchange | L-alanylglycine → | extracellular space | - | - | -
L alaninylhistidine exchange | L alaninylhistidine → | extracellular space | - | - | -
L alaninylleucine exchange | L alaninylleucine → | extracellular space | - | - | -
L alaninylthreonine exchange | L alaninylthreonine → | extracellular space | - | - | -
L alaninyltryptophan exchange | L alaninyltryptophan → | extracellular space | - | - | -
Alginate  1 units of acetylated D mannuronate and 4 units of L guluronate  exchange | Alginate 1 units of acetylated D mannuronate and 4 units ofL guluronate → | extracellular space | - | - | -
Alginate  2 units of acetylated D mannuronate and 3 units of L guluronate  exchange | Alginate 2 units of acetylated D mannuronate and 3 units ofL guluronate → | extracellular space | - | - | -
Alginate  3 units of acetylated D mannuronate and 2 units of L guluronate  exchange | Alginate 3 units of acetylated D mannuronate and 2 units ofL guluronate → | extracellular space | - | - | -
Alginate  4 units of acetylated D mannuronate and one unit of L guluronate  exchange | Alginate 4 units of acetylated D mannuronate and one unit ofL guluronate → | extracellular space | - | - | -
Alginate  5 units of  D mannuronate completelly acetylated  exchange | Alginate 5 units of D mannuronate completelly acetylated → | extracellular space | - | - | -
D-Allose exchange | D-Allose → | extracellular space | - | - | -
Allantoin exchange | Allantoin → | extracellular space | - | - | -
AMP exchange | AMP → | extracellular space | - | - | -
N-Acetyl-D-glucosamine(anhydrous)N-Acetylmuramic acid exchange | N-Acetyl-D-glucosamine(anhydrous)N-Acetylmuramic acid → | extracellular space | - | - | -
L-Arabinose exchange | L-Arabinose → | extracellular space | - | - | -
4-Hydroxy-benzyl alcohol exchange | Arbutin 6-phosphate → | extracellular space | - | - | -
Arbutin exchange | Arbutin → | extracellular space | - | - | -
L-Arginine exchange | L-Arginine → | extracellular space | - | - | -
L-Ascorbate exchange | L-Ascorbate → | extracellular space | - | - | -
L-Asparagine exchange | L-Asparagine → | extracellular space | - | - | -
Arsenite exchange | Arsenite → | extracellular space | - | - | -
Arsenate exchange | Arsenate → | extracellular space | - | - | -
L-Aspartate exchange | L-Aspartate → | extracellular space | - | - | -
Beta alanyl L alanine exchange | Beta alanylL alanine → | extracellular space | - | - | -
Beta alanyl beta alanine exchange | Beta alanyl beta alanine → | extracellular space | - | - | -
Beta alanyl L glycine exchange | Beta alanylL glycine → | extracellular space | - | - | -
Beta alanyl L leucine exchange | Beta alanylL leucine → | extracellular space | - | - | -
Beta Alaninamide exchange | Beta Alaninamide → | extracellular space | - | - | -
Exchange of Biliverdin | Biliverdin cytosol → | extracellular space | - | - | -
R R  2 3 Butanediol exchange | R R 2 3 Butanediol → | extracellular space | - | - | -
Biotin exchange | Biotin → | extracellular space | - | - | -
Butanol exchange | Butanol → | extracellular space | - | - | -
Butyrate (n-C4:0) exchange | Butyrate (n-C4:0) → | extracellular space | - | - | -
Butanesulfonate exchange | Butanesulfonate → | extracellular space | - | - | -
Butanesulfonate exchange | Butanesulfonate → | extracellular space | - | - | -
Benzoate exchange | Benzoate → | extracellular space | - | - | -
Benzaldehyde exchange | Benzaldehyde → | extracellular space | - | - | -
Benzyl alcohol exchange | Benzyl alcohol → | extracellular space | - | - | -
Calcium exchange | Calcium ⇌ | extracellular space | 3.6.3.8 | - | -
Exchange reaction for carnosine | L-Carnosine → | extracellular space | - | - | -
Cys-Gly exchange | Cys Gly → | extracellular space | - | - | -
Choline exchange | Choline → | extracellular space | - | - | -
EX chols LPAREN e RPAREN | Choline sulfate → | extracellular space | - | - | -
Chorismate exchange | Chorismate → | extracellular space | - | - | -
Chitobiose exchange | N,N'-diacetylchitobiose → | extracellular space | - | - | -
Trans Cinnamate exchange | Trans-Cinnamate → | extracellular space | - | - | -
Citrate exchange | Citrate → | extracellular space | - | - | -
Chloride exchange | Chloride ⇌ | extracellular space | - | - | -
Carboxymycobactin T  R8 carbon  final carbon is carboxyl group  exchange | Carboxymycobactin T (R=8 carbon, final carbon is carboxyl group) → | extracellular space | - | - | -
CMP exchange | CMP → | extracellular space | - | - | -
CO2 exchange | CO2 → | extracellular space | - | - | -
Co2+ exchange | Co2+ ⇌ | extracellular space | - | - | -
EX confrl LPAREN e RPAREN | Coniferol → | extracellular space | - | - | -
Creatine exchange | Creatine cytosol → | extracellular space | - | - | -
L-Carnitine exchange | L-Carnitine → | extracellular space | - | - | -
Cytosine exchange | Cytosine → | extracellular space | - | - | -
Cu2+ exchange | Copper ⇌ | extracellular space | - | - | -
Cu+ exchange | Cu+ → | extracellular space | - | - | -
Hydrogen cyanide exchange | Hydrogen cyanide → | extracellular space | - | - | -
Cyanate exchange | Cyanate → | extracellular space | - | - | -
L-Cysteine exchange | L-Cysteine → | extracellular space | - | - | -
EX_d23hb_e | 2,3-dihydroxybenzoate → | extracellular space | - | - | -
Deoxyadenosine exchange | Deoxyadenosine → | extracellular space | - | - | -
Decanoate (n-C10:0) exchange | Decanoate (n-C10:0) → | extracellular space | - | - | -
Deoxycytidine exchange | Deoxycytidine → | extracellular space | - | - | -
Dodecanoate (n-C12:0) exchange | Dodecanoate (n-C12:0) → | extracellular space | - | - | -
Dimmer of D mannuronate exchange | Dimmer of D mannuronate → | extracellular space | - | - | -
Exchange of N,N-Dimethylglycine | N,N-Dimethylglycine → | extracellular space | - | - | -
Dimethyl sulfone exchange | Dimethyl sulfone → | extracellular space | - | - | -
Deoxy D Ribose exchange | Deoxyribose → | extracellular space | - | - | -
DTMP exchange | DTMP → | extracellular space | - | - | -
Deoxyuridine exchange | Deoxyuridine → | extracellular space | - | - | -
Enterochelin exchange | Enterochelin → | extracellular space | - | - | -
Ethanesulfonate exchange | Ethanesulfonate → | extracellular space | - | - | -
Ethanesulfonate exchange | Ethanesulfonate → | extracellular space | - | - | -
Ethanol exchange | Ethanol → | extracellular space | - | - | -
Formaldehyde exchange | Formaldehyde → | extracellular space | - | - | -
Iron III  chelated carboxymycobactin T  R8 carbon  final carbon is carboxyl group  exchange | Iron(III) chelated carboxymycobactin T (R=8 carbon, final carbon is carboxyl group) → | extracellular space | - | - | -
Fe2+ exchange | Fe2+ ⇌ | extracellular space | - | - | -
Fe3+ exchange | Iron (Fe3+) ⇌ | extracellular space | - | - | -
Fe(III)dicitrate exchange | Fe(III)dicitrate → | extracellular space | - | - | -
2-3-dihydroxybenzoylserine trimer-Fe-III Exchange | 2-3-dihydroxybenzoylserine trimer-Fe-III → | extracellular space | - | - | -
Ferrypyoverdine  P putida KT2440 specific  exchange | Ferrypyoverdine P putida KT2440 specific → | extracellular space | - | - | -
Fe-enterobactin exchange | Fe-enterobactin → | extracellular space | - | - | -
Ferroxamine exchange | Generic ferrioxamine-Fe-III → | extracellular space | - | - | -
Ferroxamine minus Fe(3) exchange | Ferroxamine minus Fe(3) → | extracellular space | - | - | -
Formate exchange | Formate → | extracellular space | - | - | -
D-Fructose exchange | D-Fructose → | extracellular space | - | - | -
EX_fuc_e | L-fuculose → | extracellular space | - | - | -
Sn-Glycero-3-phosphocholine exchange | Sn-Glycero-3-phosphocholine → | extracellular space | - | - | -
Glycerophosphoglycerol exchange | Glycerophosphoglycerol → | extracellular space | - | - | -
Sn-Glycero-3-phospho-1-inositol exchange | Sn-Glycero-3-phospho-1-inositol → | extracellular space | - | - | -
Glycerophosphoserine exchange | Glycerophosphoserine → | extracellular space | - | - | -
Beta D-Galactose exchange | Beta D-Galactose → | extracellular space | - | - | -
D-Galactose exchange | D-Galactose → | extracellular space | - | - | -
D-Galactarate exchange | D-Galactarate → | extracellular space | - | - | -
D-Galactonate exchange | D-Galactonate → | extracellular space | - | - | -
Galactitol exchange | Galactitol → | extracellular space | - | - | -
D-Galacturonate exchange | D-Galacturonate → | extracellular space | - | - | -
D-Glucosamine exchange | D-Glucosamine → | extracellular space | - | - | -
GDP exchange | GDP → | extracellular space | - | - | -
D-Glucose exchange | D-Glucose ⇌ | extracellular space | - | - | -
D Gluconate exchange | D Gluconate → | extracellular space | - | - | -
D-Gluconate exchange | D-Gluconate → | extracellular space | - | - | -
D-Glucarate exchange | D-Glucarate → | extracellular space | - | - | -
D-Glucuronate exchange | D-Glucuronate → | extracellular space | - | - | -
L-Glutamine exchange | L-Glutamine → | extracellular space | - | - | -
L-Glutamate exchange | L-Glutamate → | extracellular space | - | - | -
Glutarate exchange | Glutarate → | extracellular space | - | - | -
Gly asn L exchange | Gly asn L → | extracellular space | - | - | -
Gly asp L exchange | Gly asp L → | extracellular space | - | - | -
Gly-cys exchange | Gly-Cys → | extracellular space | - | - | -
Glycine exchange | Glycine → | extracellular space | - | - | -
EX_gly_gln_e | Gly-Gln → | extracellular space | - | - | -
Gly glu L exchange | Gly glu L → | extracellular space | - | - | -
EX_gly_leu_e | Gly-Leu → | extracellular space | - | - | -
Gly-met exchange | Gly-Met → | extracellular space | - | - | -
Gly-Phe exchange | Gly-Phe → | extracellular space | - | - | -
Gly pro L exchange | Gly pro L C7H12N2O3 → | extracellular space | - | - | -
Gly-tyr exchange | Gly-Tyr → | extracellular space | - | - | -
Glycine betaine exchange | Glycine betaine → | extracellular space | - | - | -
Glycerol 2-phosphate exchange | Glycerol 2-phosphate → | extracellular space | - | - | -
Glycerol 3-phosphate exchange | Glycerol 3-phosphate → | extracellular space | - | - | -
(R)-Glycerate exchange | (R)-Glycerate → | extracellular space | - | - | -
Glycerol exchange | Glycerol → | extracellular space | - | - | -
Glycolate exchange | Glycolate → | extracellular space | - | - | -
L glycinylglutamine exchange | L glycinylglutamine → | extracellular space | - | - | -
L glycinylglutamate exchange | L glycinylglutamate → | extracellular space | - | - | -
Exchange reaction for glycylglycine | Glycylglycine → | extracellular space | - | - | -
L Glycinylmethionine exchange | L Glycinylmethionine → | extracellular space | - | - | -
Exchange reaction for glycylphenylalaine | Glycylphenylalanine → | extracellular space | - | - | -
L glycinylserine exchange | L glycinylserine → | extracellular space | - | - | -
GMP exchange | GMP → | extracellular space | - | - | -
Guanosine exchange | Guanosine → | extracellular space | - | - | -
Reduced glutathione exchange | Reduced glutathione → | extracellular space | - | - | -
GTP exchange | GTP → | extracellular space | - | - | -
Guanine exchange | Guanine → | extracellular space | - | - | -
H2 exchange | Hydrogen → | extracellular space | - | - | -
H2O exchange | H2O ⇌ | extracellular space | - | - | -
Hydrogen sulfide exchange | Hydrogen sulfide → | extracellular space | - | - | -
H+ exchange | H+ ⇌ | extracellular space | - | - | -
EX hco3 LPAREN e RPAREN | Bicarbonate → | extracellular space | - | - | -
Hexadecanoate (n-C16:0) exchange | Hexadecanoate (n-C16:0) → | extracellular space | - | - | -
Hexadecenoate (n-C16:1) exchange | Hexadecenoate (n-C16:1) → | extracellular space | - | - | -
Hexanesulfonate exchange | Hexanesulfonate → | extracellular space | - | - | -
L-Histidine exchange | L-Histidine → | extracellular space | - | - | -
L histidinylglycine exchange | L histidinylglycine → | extracellular space | - | - | -
L histidinylhistidine exchange | L histidinylhistidine → | extracellular space | - | - | -
Heptanoate exchange | Heptanoate → | extracellular space | - | - | -
Hexanoate (n-C6:0) exchange | Hexanoate (n-C6:0) → | extracellular space | - | - | -
Hypoxanthine exchange | Hypoxanthine → | extracellular space | - | - | -
Isobutyrate exchange | Isobutyrate → | extracellular space | - | - | -
EX_ibtol_e | Isobutanol → | extracellular space | - | - | -
Isocitrate exchange | Isocitrate → | extracellular space | - | - | -
L-Idonate exchange | L-Idonate → | extracellular space | - | - | -
L-Isoleucine exchange | L-Isoleucine → | extracellular space | - | - | -
EX ind3ac LPAREN e RPAREN | Indole 3 acetate → | extracellular space | - | - | -
Indole exchange | Indole → | extracellular space | - | - | -
Myo-Inositol exchange | Myo-Inositol → | extracellular space | - | - | -
Inosine exchange | Inosine → | extracellular space | - | - | -
Isethionic acid exchange | Isethionic acid → | extracellular space | - | - | -
EX_istfrnA_e | Iron bound extracellular staphyloferrin A → | extracellular space | - | - | -
EX_istfrnB_e | Iron bound extracellular staphyloferrin B → | extracellular space | - | - | -
Isethionate exchange | Isethionate → | extracellular space | - | - | -
K+ exchange | Potassium ⇌ | extracellular space | - | - | -
D-lactate exchange | D-Lactate → | extracellular space | - | - | -
L-Lactate exchange | L-Lactate → | extracellular space | - | - | -
Lactose exchange | Lactose → | extracellular space | - | - | -
D Leucine exchange | D Leucine → | extracellular space | - | - | -
L-Leucine exchange | L-Leucine → | extracellular space | - | - | -
Exchange reaction for leucylleucine | Leucylleucine → | extracellular space | - | - | -
Linoleic acid (all cis C18:2) exchange | Linoleic acid (all cis C18:2) n-6 → | extracellular space | - | - | -
D Lysine exchange | D-Lysine → | extracellular space | - | - | -
L-Lysine exchange | L-Lysine → | extracellular space | - | - | -
EX m xyl LPAREN e RPAREN | M-Xylene → | extracellular space | - | - | -
D-Malate exchange | D-Malate → | extracellular space | - | - | -
L-Malate exchange | L-Malate → | extracellular space | - | - | -
Maltose exchange | Maltose → | extracellular space | - | - | -
EX malthp LPAREN e RPAREN | Maltoheptaose → | extracellular space | - | - | -
Maltohexaose exchange | Maltohexaose → | extracellular space | - | - | -
Maltotriose exchange | Maltotriose → | extracellular space | - | - | -
D-Mannose exchange | D-Mannose → | extracellular space | - | - | -
2(alpha-D-Mannosyl)-D-glycerate exchange | 2(alpha-D-Mannosyl)-D-glycerate → | extracellular space | - | - | -
D Mannuronate exchange | D Mannuronate → | extracellular space | - | - | -
Melibiose exchange | Melibiose → | extracellular space | - | - | -
Methanol exchange | Methanol → | extracellular space | - | - | -
Met L ala L exchange | Met L ala L C8H16N2O3S → | extracellular space | - | - | -
D-Methionine exchange | D-Methionine → | extracellular space | - | - | -
L-Methionine exchange | L-Methionine → | extracellular space | - | - | -
L methionine R oxide exchange | L methionine R oxide → | extracellular space | - | - | -
L Methionine S oxide exchange | L Methionine S oxide → | extracellular space | - | - | -
Mg exchange | Magnesium ⇌ | extracellular space | - | - | -
Mn2+ exchange | Manganese ⇌ | extracellular space | - | - | -
D-Mannitol exchange | D-Mannitol → | extracellular space | - | - | -
Molybdate exchange | Molybdate ⇌ | extracellular space | - | - | -
Methanesulfonate exchange | Methanesulfonate → | extracellular space | - | - | -
Nitrous oxide exchange | Nitrous oxide → | extracellular space | - | - | -
Nicotinate exchange | Nicotinate → | extracellular space | - | - | -
Ammonia exchange | Ammonium ⇌ | extracellular space | - | - | -
NMN exchange | NMN → | extracellular space | - | - | -
Nitrite exchange | Nitrite → | extracellular space | - | - | -
Nitrate exchange | Nitrate → | extracellular space | - | - | -
Nitric oxide exchange | Nitric oxide → | extracellular space | - | - | -
Nonanoate exchange | Nonanoate → | extracellular space | - | - | -
O2 exchange | O2 ⇌ | extracellular space | - | - | -
Superoxide anion exchange | Superoxide anion → | extracellular space | - | - | -
Oxaloacetate exchange | Oxaloacetate → | extracellular space | 5.3.2.2 | - | -
Octadecanoate (n-C18:0) exchange | Octadecanoate (n-C18:0) → | extracellular space | - | - | -
Octadecenoate (n-C18:1) exchange | Octadecenoate (n-C18:1) → | extracellular space | - | - | -
Octanoate (n-C8:0) exchange | Octanoate (n-C8:0) → | extracellular space | - | - | -
Exchange of Ornithine | D-Ornithine → | extracellular space | - | - | -
Ornithine exchange | Ornithine → | extracellular space | - | - | -
Oxalate exchange | Oxalate → | extracellular space | - | - | -
EX p xyl LPAREN e RPAREN | P-methyltoluene → | extracellular space | - | - | -
Phenylacetaldehyde exchange | Phenylacetaldehyde → | extracellular space | - | - | -
EX pentso3 LPAREN e RPAREN | Pentanesulfonate → | extracellular space | - | - | -
L-Phenylalanine exchange | L-Phenylalanine → | extracellular space | - | - | -
10 Phenyldecanoic acid exchange | 10 Phenyldecanoic acid → | extracellular space | - | - | -
7 Phenylheptanoic acid exchange | 7 Phenylheptanoic acid → | extracellular space | - | - | -
6 Phenylhexanoic acid exchange | 6 Phenylhexanoic acid → | extracellular space | - | - | -
Protoheme exchange | Protoheme → | extracellular space | - | - | -
9 Phenylnonanoic acid exchange | 9 Phenylnonanoic acid → | extracellular space | - | - | -
8 Phenyloctanoic acid exchange | 8 Phenyloctanoic acid → | extracellular space | - | - | -
5 phenylvaleric acid exchange | 5 phenylvaleric acid → | extracellular space | - | - | -
Phosphate exchange | Phosphate ⇌ | extracellular space | - | - | -
EX pime LPAREN e RPAREN | Pimelate → | extracellular space | - | - | -
Propionate exchange | Propionate (n-C3:0) → | extracellular space | - | - | -
Propanoyl phosphate exchange | Propanoyl phosphate → | extracellular space | - | - | -
EX_ppat_e | Phosphonate → | extracellular space | - | - | -
Diphosphate exchange | Diphosphate → | extracellular space | - | - | -
Propanol exchange | 1-Propanol → | extracellular space | - | - | -
Beta 1 4 glycosidic  1  beta D mannuronic  4  L guluronic acid exchange | Beta 1 4 glycosidic 1 beta D mannuronic 4L guluronic acid → | extracellular space | - | - | -
Beta 1 4 glycosidic  2  beta D mannuronic  3  L guluronic acid exchange | Beta 1 4 glycosidic 2 beta D mannuronic 3L guluronic acid → | extracellular space | - | - | -
Beta 1 4 glycosidic  3  beta D mannuronic  2  L guluronic acid exchange | Beta 1 4 glycosidic 3 beta D mannuronic 2L guluronic acid → | extracellular space | - | - | -
Beta 1 4 glycosidic  4  beta D mannuronic  1  L guluronic acid exchange | Beta 1 4 glycosidic 4 beta D mannuronic 1L guluronic acid → | extracellular space | - | - | -
Prealginate KT2440   beta 1 4  linked copolymers of  b L guluronic acid 5 units  exchange | Prealginate KT2440 beta 1 4 linked copolymers of bL guluronic acid 5 units → | extracellular space | - | - | -
L-Proline exchange | L-Proline → | extracellular space | - | - | -
L-Prolinylglycine exchange | L-Prolinylglycine → | extracellular space | - | - | -
Pentanoate exchange | Pentanoate → | extracellular space | - | - | -
Putrescine exchange | Putrescine → | extracellular space | - | - | -
Petroselaidic acid exchange | Petroselaidic acid → | extracellular space | - | - | -
Pyridoxine exchange | Pyridoxine → | extracellular space | - | - | -
Pyoverdine  P putida specific  exchange | Pyoverdine P putida specific → | extracellular space | - | - | -
Pyruvate exchange | Pyruvate → | extracellular space | - | - | -
Raffinose exchange | Raffinose → | extracellular space | - | - | -
Ribitol exchange | Ribitol → | extracellular space | - | - | -
D-Ribose exchange | D-Ribose → | extracellular space | - | - | -
L-Rhamnose exchange | L-Rhamnose → | extracellular space | - | - | -
4-Hydroxy-benzyl alcohol exchange | Salicylate → | extracellular space | - | - | -
Salmochelin-S2-Fe-III Exchange | Salmochelin-S2-Fe-III → | extracellular space | - | - | -
Salmochelin S4 exchange | Salmochelin-S4 → | extracellular space | - | - | -
Salmochelin S4 Fe III exchange | Salmochelin-S4-Fe-III → | extracellular space | - | - | -
Salmochelin SX exchange | Salmochelin-SX → | extracellular space | - | - | -
D-Sorbitol exchange | D-Sorbitol → | extracellular space | - | - | -
Selenate exchange | Selenate → | extracellular space | - | - | -
D-Serine exchange | D-Serine → | extracellular space | - | - | -
L-Serine exchange | L-Serine → | extracellular space | - | - | -
Siroheme exchange | Siroheme → | extracellular space | - | - | -
Shikimate exchange | Shikimate → | extracellular space | - | - | -
Selenite exchange | Selenite → | extracellular space | - | - | -
Sulfite exchange | Sulfite → | extracellular space | - | - | -
Sulfate exchange | Sulfate ⇌ | extracellular space | - | - | -
Spermidine exchange | Spermidine → | extracellular space | - | - | -
EX_stfrnA_e | Staphyloferrin A → | extracellular space | - | - | -
EX_stfrnB_e | Staphyloferrin B → | extracellular space | - | - | -
Sucrose exchange | Sucrose → | extracellular space | - | - | -
Sulfoacetate exchange | Sulfoacetate → | extracellular space | - | - | -
Sulfoacetate exchange | Sulfoacetate → | extracellular space | - | - | -
Taurine exchange | Taurine → | extracellular space | - | - | -
Thiocyanate exchange | Thiocyanate → | extracellular space | - | - | -
Thiamin exchange | Thiamin → | extracellular space | - | - | -
L-Threonine exchange | L-Threonine → | extracellular space | - | - | -
Thymine exchange | Thymine → | extracellular space | - | - | -
Trimmer of D mannuronate exchange | Trimmer of D mannuronate → | extracellular space | - | - | -
2 4 6 Trinitrotoluene exchange | 2 4 6 Trinitrotoluene → | extracellular space | - | - | -
EX tol LPAREN e RPAREN | Toluene → | extracellular space | - | - | -
Trehalose exchange | Trehalose → | extracellular space | - | - | -
L-Tryptophan exchange | L-Tryptophan → | extracellular space | - | - | -
Thiosulfate exchange | Thiosulfate → | extracellular space | - | - | -
Tetradecanoate (n-C14:0) exchange | Tetradecanoate (n-C14:0) → | extracellular space | - | - | -
Tetradecenoate (n-C14:1) exchange | Tetradecenoate (n-C14:1) → | extracellular space | - | - | -
Trithionate Exchange | Trithionate → | extracellular space | - | - | -
D Tyrosine exchange | D Tyrosine → | extracellular space | - | - | -
L-Tyrosine exchange | L-Tyrosine → | extracellular space | - | - | -
Undecaprenyl phosphate exchange | Undecaprenyl phosphate → | extracellular space | - | - | -
Uracil exchange | Uracil → | extracellular space | - | - | -
Uridine exchange | Uridine → | extracellular space | - | - | -
Vaccenic acid exchange | Vaccenic acid → | extracellular space | - | - | -
D Valine exchange | D Valine → | extracellular space | - | - | -
L-Valine exchange | L-Valine → | extracellular space | - | - | -
EX vanln LPAREN e RPAREN | Vanillin → | extracellular space | - | - | -
EX vanlt LPAREN e RPAREN | Vanillate → | extracellular space | - | - | -
D-Xylose exchange | D-Xylose → | extracellular space | - | - | -
Xylan (4 backbone units, 1 glcur side chain) exchange | Xylan (4 backbone units, 1 glcur side chain) → | extracellular space | - | - | -
Xylan (8 backbone units, 2 glcur side chain) exchange | Xylan (8 backbone units, 2 glcur side chain) → | extracellular space | - | - | -
Xylobiose exchange | Xylobiose → | extracellular space | - | - | -
Zinc exchange | Zinc ⇌ | extracellular space | - | - | -
Phosphoadenylyl selenate reductase  glutaredoxin | 3'-Phosphoadenylylselenate + Glutaredoxin (reduced) → Glutaredoxin (oxidized) + 2 H+ + Adenosine 3',5'-bisphosphate + Selenite | cytosol | - | Psyr_2078 or (Psyr_2078 and Psyr_4883) | -
Glutaredoxin reductase | Glutaredoxin (oxidized) + 2 Reduced glutathione → Glutaredoxin (reduced) + Oxidized glutathione | cytosol | 1.8.4.2 | Psyr_3898 or Psyr_4883 | -